AGORA2 Lactobacillus reuteri DSM 20016: Pyrimidine catabolism
Organism: Lactobacillus reuteri DSM 20016
11 reactions and 9 genes.
Reactions are grouped by the subsystem they have in other AGORA2 strains.

reaction | equation | compartment | EC | gene rule | PMID
ATP:2-deoxy-5-hydroxymethylcytidine-5-diphosphate phosphotransferase | 2-Deoxy-5-hydroxymethylcytidine-5-diphosphate + ATP <=> 2-Deoxy-5-hydroxymethylcytidine-5-triphosphate + ADP | cytoplasm | - | WP_003667174.1 | -
Cytosine Deaminase | cytosine + Water + proton => Ammonium + uracil | cytoplasm | 3.5.4.1 | WP_003667251.1 or FC53_RS06750 | -
Dihydrouracil Dehydrogenase (NADP) | 5,6-dihydrouracil + Nicotinamide adenine dinucleotide phosphate <=> proton + Nicotinamide adenine dinucleotide phosphate - reduced + uracil | cytoplasm | 1.3.1.2 | FC53_RS08180 | -
Pyrimidine-Nucleoside Phosphorylase (Uracil) | hydrogenphosphate + Uridine <=> alpha-D-Ribose 1-phosphate + uracil | cytoplasm | 2.4.2.2, 2.4.2.3 | WP_003669681.1 or FC53_RS04450 | -
pyrimidine nucleoside phosphorylase cytosine | cytosine + alpha-D-Ribose 1-phosphate <=> Cytidine + hydrogenphosphate | cytoplasm | 2.4.2.2 | FC53_RS04450 or WP_003669681.1 | -
Cytidine Deaminase | Cytidine + Water + proton => Ammonium + Uridine | cytoplasm | 3.5.4.5 | FC53_RS00240 | -
dCMP deaminase irreversible | dCMP + Water + proton => dUMP + Ammonium | cytoplasm | - | FC53_RS00950 | -
Deoxycytidine Deaminase | Deoxycytidine + Water + proton => Deoxyuridine + Ammonium | cytoplasm | 3.5.4.5 | FC53_RS00240 | -
Dihydrothymin Dehydrogenase (NADP) | 5,6-dihydrothymine + Nicotinamide adenine dinucleotide phosphate <=> proton + Nicotinamide adenine dinucleotide phosphate - reduced + Thymine | cytoplasm | 1.3.1.2 | FC53_RS08180 | -
DUTP Diphosphatase | dUTP + Water => dUMP + proton + Diphosphate | cytoplasm | 3.6.1.-, 3.6.1.23, 3.6.1.9 | FC53_RS03300 | -
5-Methylcytosine aminohydrolase | 5-Methylcytosine + Water + proton => Ammonium + Thymine | cytoplasm | 3.5.4.1 | FC53_RS06750 or WP_003667251.1 | -